One subsystem of Path2Models BMID000000141534, a genome-scale metabolic model of Desulfobulbus propionicus (strain ATCC 33891 / DSM 2032 / 1pr3): 4 reactions and 1 gene.
The model assigns no subsystems; reactions are grouped by the KEGG pathway of their KEGG reaction, so a group may be only a fragment of its pathway. Arrows are two-way because the pipeline did not curate directions.

1. Plasmanylcholine 2-acylhydrolase, EC 3.1.1.4
   1-alkyl-sn-glycero-3-phosphocholine + fatty acid anion ⇌ 2-acyl-1-alkyl-sn-glycero-3-phosphocholine + H2O  (intracellular)
   Genes: Despr_1842

2. Acyl-CoA:1-alkyl-sn-glycero-3-phosphocholine O-acyltransferase, EC 2.3.1.23, 2.3.1.63
   1-alkyl-sn-glycero-3-phosphocholine + acyl-CoA ⇌ CoA + 2-acyl-1-alkyl-sn-glycero-3-phosphocholine  (intracellular)
   Genes: Despr_1842

3. Plasmenylethanolamine 2-acylhydrolase, EC 3.1.1.4
   1-(alk-1-enyl)-sn-glycero-3-phosphoethanolamine + fatty acid anion ⇌ 1-(alk-1-enyl)-2-acyl-sn-glycero-3-phosphoethanolamine + H2O  (intracellular)
   Genes: Despr_1842

4. Acyl-CoA:1-alkenylglycerophosphoethanolamine O-acyltransferase, EC 2.3.1.121
   CoA + 1-(alk-1-enyl)-2-acyl-sn-glycero-3-phosphoethanolamine ⇌ acyl-CoA + 1-(alk-1-enyl)-sn-glycero-3-phosphoethanolamine  (intracellular)
   Genes: Despr_1842

Subsystem: Ether lipid metabolism